Cofactor and Prosthetic Group Metabolism in an organism or community that the file does not name
Subsystem of SRR9220006.asm1 (Gibbons-Lab/2021_microbiome_course_data), a genome-scale metabolic model of an organism or community that the file does not name. It holds 17 reactions and 17 genes.
The model file names no subsystems; reactions are grouped by the subsystem or pathway that their identifiers have in BiGG, VMH, KEGG or MetaCyc, so a group may be only a fragment of its pathway.

- 2-Amino-4-hydroxy-6-(erythro-1,2,3-trihydroxypropyl)dihydropteridine triphosphate + 3 H2O => Dihydroneopterin + 2 H+ + 3 Phosphate in the cytosol. Alkaline phosphatase (Dihydroneopterin), encoded by k141_37_6.
- 4-(cytidine 5'-diphospho)-2-C-methyl-D-erythritol + ATP => 2-phospho-4-(cytidine 5'-diphospho)-2-C-methyl-D-erythritol + ADP + H+ in the cytosol. 4-(cytidine 5'-diphospho)-2-C-methyl-D-erythritol kinase, encoded by k141_31_6.
- ATP + Dephospho-CoA => ADP + CoA + H+ in the cytosol. Dephospho-CoA kinase, encoded by k141_10_51.
- ATP + GTP => AMP + Guanosine 3'-diphosphate 5'-triphosphate + H+ in the cytosol. ATP:GTP 3'-diphosphotransferase (EC 2.7.6.5), encoded by k141_33_67 or k141_33_97.
- 4-Amino-5-hydroxymethyl-2-methylpyrimidine + ATP => 4-Amino-2-methyl-5-phosphomethylpyrimidine + ADP + H+ in the cytosol. Hydroxymethylpyrimidine kinase (ATP), encoded by k141_17_26.
- ATP + H+ + Lipoate => Lipoyl-AMP + Diphosphate in the cytosol. Lipoate-ATP adenylate transferase, encoded by k141_6_52.
- ATP + NAD+ => ADP + NADP+ + H+ in the cytosol. NAD kinase, encoded by k141_22_153.
- D-4'-Phosphopantothenate + CTP + L-Cysteine => N-((R)-4-Phosphopantothenoyl)-L-cysteine + CMP + Diphosphate + H+ in the cytosol. Phosphopantothenate-cysteine ligase, encoded by k141_27_10.
- ATP + Pyridoxal => ADP + Pyridoxal 5'-phosphate + H+ in the cytosol. Pyridoxal kinase, encoded by k141_17_26.
- ATP + Riboflavin C17H20N4O6 => ADP + FMN C17H19N4O9P + H+ in the cytosol. Riboflavin kinase, encoded by k141_31_418.
- ATP + FMN C17H19N4O9P + H+ => FAD + Diphosphate in the cytosol. FMN adenylyltransferase, encoded by k141_31_418.
- Fe2+ + Staphyloferrin A <=> Iron bound extracellular staphyloferrin A in the extracellular space. Staphyloferrin A Mediated Iron Acquisition, encoded by k141_10_47.
- Fe2+ + Staphyloferrin B <=> Iron bound extracellular staphyloferrin B in the extracellular space. Staphyloferrin B Mediated Iron Acquisition, encoded by k141_10_47.
- Hydrogen peroxide + Reduced thioredoxin => 2 H2O + Oxidized thioredoxin in the cytosol. Hydrogen peroxide reductase (thioredoxin) (EC 1.11.1.15, 1.11.1.16), encoded by k141_22_142 or k141_30_46 or k141_6_43 or (k141_30_45 and k141_30_46) or (k141_30_46 and k141_6_43).
- GcvH N6-(lipoyl)lysine + Glycine + H+ => CO2 + S-Aminomethyldihydrolipoylprotein (gcvH) in the cytosol. Glycine-cleavage complex, encoded by k141_6_47.
- S-Aminomethyldihydrolipoylprotein (gcvH) + 5,6,7,8-Tetrahydrofolate => Dihydrolipolprotein (gcvH) + 5,10-Methylenetetrahydrofolate + Ammonium in the cytosol. Glycine cleavage complex, encoded by k141_6_47.
- Dihydrolipolprotein (gcvH) + NAD+ <=> GcvH N6-(lipoyl)lysine + H+ + NADH in the cytosol. Glycine-cleavage complex, encoded by k141_33_15 and k141_6_47.